One subsystem of EMBL GEMs Bacillus massiliosenegalensis JC6, a genome-scale metabolic model of Bacillus massiliosenegalensis JC6: 10 reactions and 17 genes.
The model file names no subsystems; reactions are grouped by the subsystem or pathway that their identifiers have in BiGG, VMH, KEGG or MetaCyc, so a group may be only a fragment of its pathway.

1. Acetate kinase, EC 2.7.2.15
   Acetate + ATP ⇌ Acetyl phosphate + ADP  (cytosol)
   Genes: WP_019152647.1 or WP_019154848.1

2. Phosphotransacetylase, EC 2.3.1.8
   Acetyl-CoA + Phosphate ⇌ Acetyl phosphate + CoA  (cytosol)
   Genes: WP_019154031.1

3. Acetyl-CoA synthetase, EC 6.2.1.1
   Acetate + ATP + CoA → Acetyl-CoA + AMP + Diphosphate  (cytosol)
   Genes: WP_019154878.1 or WP_019155730.1

4. Acetaldehyde dehydrogenase (acetylating), EC 1.2.1.10
   Acetaldehyde + CoA + NAD+ ⇌ Acetyl-CoA + H+ + NADH  (cytosol)
   Genes: WP_019153070.1 or WP_019154184.1 or WP_019156450.1

5. Succinyl-CoA:acetate CoA transferase, EC 2.8.3.18
   Acetate + Succinyl-CoA ⇌ Acetyl-CoA + Succinate  (cytosol)
   Genes: WP_019155321.1

6. Aldose reductase (acetol)
   Acetol + H+ + NADPH → (S)-Propane-1,2-diol + NADP+  (cytosol)

7. Lactate racemase, EC 5.1.2.1
   L-Lactate ⇌ D-Lactate  (cytosol)
   Genes: WP_019153752.1

8. Pyruvate formate lyase, EC 2.3.1.54
   CoA + Pyruvate → Acetyl-CoA + Formate  (cytosol)
   Genes: WP_019155649.1 or (WP_019154179.1 and WP_019154180.1)

9. Alcohol dehydrogenase  reverse rxn  acetaldehyde   ethanol, EC 1.1.1.71
   Acetaldehyde + H+ + NADH → Ethanol + NAD+  (cytosol)
   Genes: WP_019155370.1 or WP_019155445.1

10. Alcohol dehydrogenase (ethanol), EC 1.1.1.71
   Ethanol + NAD+ ⇌ Acetaldehyde + H+ + NADH  (cytosol)
   Genes: WP_019154182.1 or WP_019155370.1 or WP_019155445.1 or WP_019155722.1

Genes: WP_019153070.1, WP_019154184.1, WP_019156450.1, WP_019152647.1, WP_019154848.1, WP_019154878.1, WP_019155730.1, WP_019155370.1, WP_019155445.1, WP_019154182.1, WP_019155722.1, WP_019153752.1, WP_019155649.1, WP_019154179.1, WP_019154180.1, WP_019154031.1, WP_019155321.1

Subsystem: Pyruvate metabolism